SRR9221912.asm1 (Gibbons-Lab/2021_microbiome_course_data): Aromatic Compounds Degradation, B Ketoadipate pathway
Organism: an organism or community that the file does not name
6 reactions and 3 genes.
The model file names no subsystems; reactions are grouped by the subsystem or pathway that their identifiers have in BiGG, VMH, KEGG or MetaCyc, so a group may be only a fragment of its pathway.

1. Dehydroshikimate dehydratase (DHSKDH), EC 4.2.1.118
   3-Dehydroshikimate => 3,4-Dihydroxybenzoate + H2O  (cytosol)

2. Protocatechuate 3 4 dioxygenase (PCADYOX), EC 1.13.11.3
   3,4-Dihydroxybenzoate + O2 => Cis,cis-Butadiene-1,2,4-tricarboxylate + 2 H+  (cytosol)

3. 3 carboxy cis cis muconate cycloisomerase (MUCCY_kt), EC 5.5.1.2
   Cis,cis-Butadiene-1,2,4-tricarboxylate + H+ => 4-Carboxymuconolactone  (cytosol)

4. 4-CARBOXYMUCONOLACTONE-DECARBOXYLASE-RXN (4CMLCL_kt), EC 4.1.1.44
   4-Carboxymuconolactone + H+ => 5-Oxo-4,5-dihydrofuran-2-acetate + CO2  (cytosol)
   Genes: k141_11_17

5. 3-oxoadipate enol-lactone hydrolase (OXOAEL), EC 3.1.1.24
   5-Oxo-4,5-dihydrofuran-2-acetate + H2O => 3-Oxoadipate + H+  (cytosol)

6. 3-oxoadipate CoA-transferase (3OADPCOAT), EC 2.8.3.6
   3-Oxoadipate + Succinyl-CoA => 3-Oxoadipyl-CoA + Succinate  (cytosol)
   Genes: k141_47_195 and k141_47_196